SGB_006 (petemeng/metagenomics-best-practices): D-galactosamine and N-acetyl-D-galactosamine degradation
Organism: an organism or community that the file does not name
3 reactions and 1 gene.

1. N-Acetyl-D-glucosamine-6-phosphate amidohydrolase (rxn01484_c0), EC 3.5.1.25
   H2O + N-Acetyl-D-glucosamine 6-phosphate → Acetate + D-Glucosamine phosphate  (cytosol)
   Genes: SGB_006__k141_23748_2

2. N-Acetyl-D-galactosamine 6-phosphate amidohydrolase (rxn03504_c0), EC 3.5.1.25
   H2O + N-Acetyl-D-galactosamine 6-phosphate ⇌ Acetate + D-Galactosamine 6-phosphate  (cytosol)
   Genes: SGB_006__k141_23748_2

3. rxn11877 (rxn11877_c0), EC 5.3.1.-
   H2O + D-Galactosamine 6-phosphate → H+ + NH3 + D-Tagatose 6-phosphate  (cytosol)
   Genes: SGB_006__k141_23748_2